Glycerolipid metabolism in an organism or community that the file does not name (part 3 of 4)
Subsystem of iCZ843_M_2 (abzuniga22/gem3), a genome-scale metabolic model of an organism or community that the file does not name. It holds 338 reactions and 33 genes.
The model file names no subsystems; reactions are grouped by the subsystem or pathway that their identifiers have in BiGG, VMH, KEGG or MetaCyc, so a group may be only a fragment of its pathway.

reaction | equation | compartment | EC | gene rule | PMID
phospholipid: diacylglycerol acyltransferase (18:1(9Z)) | 1,2-Diacyl-sn-glycerol (1-hexadecanoyl,2-(9Z)-octadecenoyl, 16:0/18:1(9Z)) + 1-octadecanoyl,2-(9Z)-octadecenoyl-sn-glycerol 3-phosphate -> 1-octadecanoyl-sn-glycerol 3-phosphate + Triacylglycerol (16:0/18:1(9Z)/18:1(9Z)) | cytoplasm | - | maker_Scaffold_112-augustus-gene-0.87 | -
phospholipid: diacylglycerol acyltransferase (18:1(9Z)) | 1,2-Diacyl-sn-glycerol (1-octadecanoyl,2-(9Z)-octadecenoyl, 18:0/18:1(9Z)) + 1-octadecanoyl,2-(9Z)-octadecenoyl-sn-glycerol 3-phosphate -> 1-octadecanoyl-sn-glycerol 3-phosphate + Triacylglycerol (18:0/18:1(9Z)/18:1(9Z)) | cytoplasm | - | maker_Scaffold_112-augustus-gene-0.87 | -
phospholipid: diacylglycerol acyltransferase (18:1(9Z)) | 1,2-Diacyl-sn-glycerol (1-(11Z)-octadecenoyl,2-(9Z)-octadecenoyl, 18:1(11Z)/18:1(9Z)) + 1-octadecanoyl,2-(9Z)-octadecenoyl-sn-glycerol 3-phosphate -> 1-octadecanoyl-sn-glycerol 3-phosphate + Triacylglycerol (18:1(11Z)/18:1(9Z)/18:1(9Z)) | cytoplasm | - | maker_Scaffold_112-augustus-gene-0.87 | -
phospholipid: diacylglycerol acyltransferase (18:1(9Z)) | 1,2-Diacyl-sn-glycerol (1-(9Z)-octadecenoyl,2-(11Z)-octadecenoyl, 18:1(9Z)/18:1(11Z)) + 1-octadecanoyl,2-(9Z)-octadecenoyl-sn-glycerol 3-phosphate -> 1-octadecanoyl-sn-glycerol 3-phosphate + Triacylglycerol (18:1(9Z)/18:1(11Z)/18:1(9Z)) | cytoplasm | - | maker_Scaffold_112-augustus-gene-0.87 | -
phospholipid: diacylglycerol acyltransferase (18:1(9Z)) | 1,2-Diacyl-sn-glycerol (1,2-di-(9Z)-octadecenoyl, 18:1(9Z)/18:1(9Z)) + 1-octadecanoyl,2-(9Z)-octadecenoyl-sn-glycerol 3-phosphate -> 1-octadecanoyl-sn-glycerol 3-phosphate + Triacylglycerol (18:1(9Z)/18:1(9Z)/18:1(9Z)) | cytoplasm | - | maker_Scaffold_112-augustus-gene-0.87 | -
phospholipid: diacylglycerol acyltransferase (18:1(9Z)) | 1,2-Diacyl-sn-glycerol (1,2-di-(11Z)-octadecenoyl, 18:1(11Z)/18:1(11Z)) + 1-(11Z)-octadecenoyl,2-(9Z)-octadecenoyl-sn-glycerol 3-phosphate -> 1-octadec-11-enoyl-sn-glycerol 3-phosphate + Triacylglycerol (18:1(11Z)/18:1(11Z)/18:1(9Z)) | cytoplasm | - | maker_Scaffold_112-augustus-gene-0.87 | -
phospholipid: diacylglycerol acyltransferase (18:1(9Z)) | 1,2-Diacyl-sn-glycerol (1,2-di-(11Z)-octadecenoyl, 18:1(11Z)/18:1(11Z)) + 1,2-di-(9Z)-octadecenoyl-sn-glycerol 3-phosphate -> 1-octadec-9-enoyl-sn-glycerol 3-phosphate + Triacylglycerol (18:1(11Z)/18:1(11Z)/18:1(9Z)) | cytoplasm | - | maker_Scaffold_112-augustus-gene-0.87 | -
phospholipid: diacylglycerol acyltransferase (18:1(9Z)) | 1,2-Diacyl-sn-glycerol (1-(11Z)-octadecenoyl,2-(9Z)-octadecenoyl, 18:1(11Z)/18:1(9Z)) + 1-hexadecanoyl,2-(9Z)-octadecenoyl-sn-glycerol 3-phosphate -> 1-hexadecanoyl-sn-glycerol 3-phosphate + Triacylglycerol (18:1(11Z)/18:1(9Z)/18:1(9Z)) | cytoplasm | - | maker_Scaffold_112-augustus-gene-0.87 | -
phospholipid: diacylglycerol acyltransferase (18:1(9Z)) | 1,2-Diacyl-sn-glycerol (1-(9Z)-octadecenoyl,2-(11Z)-octadecenoyl, 18:1(9Z)/18:1(11Z)) + 1-hexadecanoyl,2-(9Z)-octadecenoyl-sn-glycerol 3-phosphate -> 1-hexadecanoyl-sn-glycerol 3-phosphate + Triacylglycerol (18:1(9Z)/18:1(11Z)/18:1(9Z)) | cytoplasm | - | maker_Scaffold_112-augustus-gene-0.87 | -
phospholipid: diacylglycerol acyltransferase (18:1(9Z)) | 1,2-Diacyl-sn-glycerol (1,2-di-(9Z)-octadecenoyl, 18:1(9Z)/18:1(9Z)) + 1-hexadecanoyl,2-(9Z)-octadecenoyl-sn-glycerol 3-phosphate -> 1-hexadecanoyl-sn-glycerol 3-phosphate + Triacylglycerol (18:1(9Z)/18:1(9Z)/18:1(9Z)) | cytoplasm | - | maker_Scaffold_112-augustus-gene-0.87 | -
phospholipid: diacylglycerol acyltransferase (18:1(11Z)) | 1,2-Diacyl-sn-glycerol (1-hexadecanoyl,2-(9Z)-octadecenoyl, 16:0/18:1(9Z)) + 1-hexadecanoyl,2-(11Z)-octadecenoyl-sn-glycerol 3-phosphate -> 1-hexadecanoyl-sn-glycerol 3-phosphate + Triacylglycerol (16:0/18:1(9Z)/18:1(11Z)) | cytoplasm | - | maker_Scaffold_112-augustus-gene-0.87 | -
phospholipid: diacylglycerol acyltransferase (18:1(11Z)) | 1,2-Diacyl-sn-glycerol (1-(11Z)-octadecenoyl,2-(9Z)-octadecenoyl, 18:1(11Z)/18:1(9Z)) + 1-hexadecanoyl,2-(11Z)-octadecenoyl-sn-glycerol 3-phosphate -> 1-hexadecanoyl-sn-glycerol 3-phosphate + Triacylglycerol (18:1(11Z)/18:1(9Z)/18:1(11Z)) | cytoplasm | - | maker_Scaffold_112-augustus-gene-0.87 | -
phospholipid: diacylglycerol acyltransferase (18:1(11Z)) | 1,2-Diacyl-sn-glycerol (1-(9Z)-octadecenoyl,2-(11Z)-octadecenoyl, 18:1(9Z)/18:1(11Z)) + 1-hexadecanoyl,2-(11Z)-octadecenoyl-sn-glycerol 3-phosphate -> 1-hexadecanoyl-sn-glycerol 3-phosphate + Triacylglycerol (18:1(9Z)/18:1(11Z)/18:1(11Z)) | cytoplasm | - | maker_Scaffold_112-augustus-gene-0.87 | -
phospholipid: diacylglycerol acyltransferase (18:1(11Z)) | 1,2-Diacyl-sn-glycerol (1,2-di-(9Z)-octadecenoyl, 18:1(9Z)/18:1(9Z)) + 1-hexadecanoyl,2-(11Z)-octadecenoyl-sn-glycerol 3-phosphate -> 1-hexadecanoyl-sn-glycerol 3-phosphate + Triacylglycerol (18:1(9Z)/18:1(9Z)/18:1(11Z)) | cytoplasm | - | maker_Scaffold_112-augustus-gene-0.87 | -
phospholipid: diacylglycerol acyltransferase (18:1(11Z)) | 1,2-Diacyl-sn-glycerol (1-octadecanoyl,2-(9Z)-octadecenoyl, 18:0/18:1(9Z)) + 1-(11Z)-octadecenoyl,2-(11Z)-octadecenoyl-sn-glycerol 3-phosphate -> 1-octadec-11-enoyl-sn-glycerol 3-phosphate + Triacylglycerol (18:0/18:1(9Z)/18:1(11Z)) | cytoplasm | - | maker_Scaffold_112-augustus-gene-0.87 | -
phospholipid: diacylglycerol acyltransferase (18:1(11Z)) | 1,2-Diacyl-sn-glycerol (1-octadecanoyl,2-(9Z)-octadecenoyl, 18:0/18:1(9Z)) + 1-(9Z)-octadecenoyl,2-(11Z)-octadecenoyl-sn-glycerol 3-phosphate -> 1-octadec-9-enoyl-sn-glycerol 3-phosphate + Triacylglycerol (18:0/18:1(9Z)/18:1(11Z)) | cytoplasm | - | maker_Scaffold_112-augustus-gene-0.87 | -
phospholipid: diacylglycerol acyltransferase (18:1(9Z)) | 1,2-Diacyl-sn-glycerol (1-octadecanoyl,2-(9Z)-octadecenoyl, 18:0/18:1(9Z)) + 1-(11Z)-octadecenoyl,2-(9Z)-octadecenoyl-sn-glycerol 3-phosphate -> 1-octadec-11-enoyl-sn-glycerol 3-phosphate + Triacylglycerol (18:0/18:1(9Z)/18:1(9Z)) | cytoplasm | - | maker_Scaffold_112-augustus-gene-0.87 | -
phospholipid: diacylglycerol acyltransferase (18:1(9Z)) | 1,2-Diacyl-sn-glycerol (1-(11Z)-octadecenoyl,2-(9Z)-octadecenoyl, 18:1(11Z)/18:1(9Z)) + 1,2-di-(9Z)-octadecenoyl-sn-glycerol 3-phosphate -> 1-octadec-9-enoyl-sn-glycerol 3-phosphate + Triacylglycerol (18:1(11Z)/18:1(9Z)/18:1(9Z)) | cytoplasm | - | maker_Scaffold_112-augustus-gene-0.87 | -
phospholipid: diacylglycerol acyltransferase (18:1(9Z)) | 1,2-Diacyl-sn-glycerol (1-(9Z)-octadecenoyl,2-(11Z)-octadecenoyl, 18:1(9Z)/18:1(11Z)) + 1,2-di-(9Z)-octadecenoyl-sn-glycerol 3-phosphate -> 1-octadec-9-enoyl-sn-glycerol 3-phosphate + Triacylglycerol (18:1(9Z)/18:1(11Z)/18:1(9Z)) | cytoplasm | - | maker_Scaffold_112-augustus-gene-0.87 | -
phospholipid: diacylglycerol acyltransferase (18:1(9Z)) | 1,2-Diacyl-sn-glycerol (1,2-di-(9Z)-octadecenoyl, 18:1(9Z)/18:1(9Z)) + 1,2-di-(9Z)-octadecenoyl-sn-glycerol 3-phosphate -> 1-octadec-9-enoyl-sn-glycerol 3-phosphate + Triacylglycerol (18:1(9Z)/18:1(9Z)/18:1(9Z)) | cytoplasm | - | maker_Scaffold_112-augustus-gene-0.87 | -
phospholipid: diacylglycerol acyltransferase (16:0) | 1,2-Diacyl-sn-glycerol (1,2-di-(9Z)-octadecenoyl, 18:1(9Z)/18:1(9Z)) + 1-(11Z)-octadecenoyl,2-hexadecanoyl-sn-glycerol 3-phosphate -> 1-octadec-11-enoyl-sn-glycerol 3-phosphate + Triacylglycerol (18:1(9Z)/18:1(9Z)/16:0) | cytoplasm | - | maker_Scaffold_112-augustus-gene-0.87 | -
phospholipid: diacylglycerol acyltransferase (16:0) | 1,2-Diacyl-sn-glycerol (1,2-di-(9Z)-octadecenoyl, 18:1(9Z)/18:1(9Z)) + 1-(9Z)-octadecenoyl,2-hexadecanoyl-sn-glycerol 3-phosphate -> 1-octadec-9-enoyl-sn-glycerol 3-phosphate + Triacylglycerol (18:1(9Z)/18:1(9Z)/16:0) | cytoplasm | - | maker_Scaffold_112-augustus-gene-0.87 | -
phospholipid: diacylglycerol acyltransferase (18:1(11Z)) | 1,2-Diacyl-sn-glycerol (1,2-di-(9Z)-octadecenoyl, 18:1(9Z)/18:1(9Z)) + 1-(11Z)-octadecenoyl,2-(11Z)-octadecenoyl-sn-glycerol 3-phosphate -> 1-octadec-11-enoyl-sn-glycerol 3-phosphate + Triacylglycerol (18:1(9Z)/18:1(9Z)/18:1(11Z)) | cytoplasm | - | maker_Scaffold_112-augustus-gene-0.87 | -
phospholipid: diacylglycerol acyltransferase (18:1(11Z)) | 1,2-Diacyl-sn-glycerol (1,2-di-(9Z)-octadecenoyl, 18:1(9Z)/18:1(9Z)) + 1-(9Z)-octadecenoyl,2-(11Z)-octadecenoyl-sn-glycerol 3-phosphate -> 1-octadec-9-enoyl-sn-glycerol 3-phosphate + Triacylglycerol (18:1(9Z)/18:1(9Z)/18:1(11Z)) | cytoplasm | - | maker_Scaffold_112-augustus-gene-0.87 | -
phospholipid: diacylglycerol acyltransferase (18:1(9Z)) | 1,2-Diacyl-sn-glycerol (1,2-di-(9Z)-octadecenoyl, 18:1(9Z)/18:1(9Z)) + 1-(11Z)-octadecenoyl,2-(9Z)-octadecenoyl-sn-glycerol 3-phosphate -> 1-octadec-11-enoyl-sn-glycerol 3-phosphate + Triacylglycerol (18:1(9Z)/18:1(9Z)/18:1(9Z)) | cytoplasm | - | maker_Scaffold_112-augustus-gene-0.87 | -
phospholipid: diacylglycerol acyltransferase (18:1(11Z)) | 1,2-Diacyl-sn-glycerol (1-hexadecanoyl,2-(9Z)-octadecenoyl, 16:0/18:1(9Z)) + 1-(11Z)-octadecenoyl,2-(11Z)-octadecenoyl-sn-glycerol 3-phosphate -> 1-octadec-11-enoyl-sn-glycerol 3-phosphate + Triacylglycerol (16:0/18:1(9Z)/18:1(11Z)) | cytoplasm | - | maker_Scaffold_112-augustus-gene-0.87 | -
phospholipid: diacylglycerol acyltransferase (18:1(11Z)) | 1,2-Diacyl-sn-glycerol (1-hexadecanoyl,2-(9Z)-octadecenoyl, 16:0/18:1(9Z)) + 1-(9Z)-octadecenoyl,2-(11Z)-octadecenoyl-sn-glycerol 3-phosphate -> 1-octadec-9-enoyl-sn-glycerol 3-phosphate + Triacylglycerol (16:0/18:1(9Z)/18:1(11Z)) | cytoplasm | - | maker_Scaffold_112-augustus-gene-0.87 | -
phospholipid: diacylglycerol acyltransferase (18:1(9Z)) | 1,2-Diacyl-sn-glycerol (1-(11Z)-octadecenoyl,2-(9Z)-octadecenoyl, 18:1(11Z)/18:1(9Z)) + 1-(11Z)-octadecenoyl,2-(9Z)-octadecenoyl-sn-glycerol 3-phosphate -> 1-octadec-11-enoyl-sn-glycerol 3-phosphate + Triacylglycerol (18:1(11Z)/18:1(9Z)/18:1(9Z)) | cytoplasm | - | maker_Scaffold_112-augustus-gene-0.87 | -
phospholipid: diacylglycerol acyltransferase (18:1(9Z)) | 1,2-Diacyl-sn-glycerol (1-(9Z)-octadecenoyl,2-(11Z)-octadecenoyl, 18:1(9Z)/18:1(11Z)) + 1-(11Z)-octadecenoyl,2-(9Z)-octadecenoyl-sn-glycerol 3-phosphate -> 1-octadec-11-enoyl-sn-glycerol 3-phosphate + Triacylglycerol (18:1(9Z)/18:1(11Z)/18:1(9Z)) | cytoplasm | - | maker_Scaffold_112-augustus-gene-0.87 | -
phospholipid: diacylglycerol acyltransferase (16:0) | 1,2-Diacyl-sn-glycerol (1-(11Z)-octadecenoyl,2-(9Z)-octadecenoyl, 18:1(11Z)/18:1(9Z)) + 1-(11Z)-octadecenoyl,2-hexadecanoyl-sn-glycerol 3-phosphate -> 1-octadec-11-enoyl-sn-glycerol 3-phosphate + Triacylglycerol (18:1(11Z)/18:1(9Z)/16:0) | cytoplasm | - | maker_Scaffold_112-augustus-gene-0.87 | -
phospholipid: diacylglycerol acyltransferase (16:0) | 1,2-Diacyl-sn-glycerol (1-(11Z)-octadecenoyl,2-(9Z)-octadecenoyl, 18:1(11Z)/18:1(9Z)) + 1-(9Z)-octadecenoyl,2-hexadecanoyl-sn-glycerol 3-phosphate -> 1-octadec-9-enoyl-sn-glycerol 3-phosphate + Triacylglycerol (18:1(11Z)/18:1(9Z)/16:0) | cytoplasm | - | maker_Scaffold_112-augustus-gene-0.87 | -
phospholipid: diacylglycerol acyltransferase (18:1(11Z)) | 1,2-Diacyl-sn-glycerol (1-(11Z)-octadecenoyl,2-(9Z)-octadecenoyl, 18:1(11Z)/18:1(9Z)) + 1-(11Z)-octadecenoyl,2-(11Z)-octadecenoyl-sn-glycerol 3-phosphate -> 1-octadec-11-enoyl-sn-glycerol 3-phosphate + Triacylglycerol (18:1(11Z)/18:1(9Z)/18:1(11Z)) | cytoplasm | - | maker_Scaffold_112-augustus-gene-0.87 | -
phospholipid: diacylglycerol acyltransferase (18:1(11Z)) | 1,2-Diacyl-sn-glycerol (1-(11Z)-octadecenoyl,2-(9Z)-octadecenoyl, 18:1(11Z)/18:1(9Z)) + 1-(9Z)-octadecenoyl,2-(11Z)-octadecenoyl-sn-glycerol 3-phosphate -> 1-octadec-9-enoyl-sn-glycerol 3-phosphate + Triacylglycerol (18:1(11Z)/18:1(9Z)/18:1(11Z)) | cytoplasm | - | maker_Scaffold_112-augustus-gene-0.87 | -
phospholipid: diacylglycerol acyltransferase (18:1(11Z)) | 1,2-Diacyl-sn-glycerol (1-(9Z)-octadecenoyl,2-(11Z)-octadecenoyl, 18:1(9Z)/18:1(11Z)) + 1-(11Z)-octadecenoyl,2-(11Z)-octadecenoyl-sn-glycerol 3-phosphate -> 1-octadec-11-enoyl-sn-glycerol 3-phosphate + Triacylglycerol (18:1(9Z)/18:1(11Z)/18:1(11Z)) | cytoplasm | - | maker_Scaffold_112-augustus-gene-0.87 | -
phospholipid: diacylglycerol acyltransferase (16:0) | 1,2-Diacyl-sn-glycerol (1-(9Z)-octadecenoyl,2-(11Z)-octadecenoyl, 18:1(9Z)/18:1(11Z)) + 1-(11Z)-octadecenoyl,2-hexadecanoyl-sn-glycerol 3-phosphate -> 1-octadec-11-enoyl-sn-glycerol 3-phosphate + Triacylglycerol (18:1(9Z)/18:1(11Z)/16:0) | cytoplasm | - | maker_Scaffold_112-augustus-gene-0.87 | -
phospholipid: diacylglycerol acyltransferase (18:1(11Z)) | 1,2-Diacyl-sn-glycerol (1-hexadecanoyl,2-(11Z)-octadecenoyl, 16:0/18:1(11Z)) + 1-(9Z)-octadecenoyl,2-(11Z)-octadecenoyl-sn-glycerol 3-phosphate -> 1-octadec-9-enoyl-sn-glycerol 3-phosphate + Triacylglycerol (16:0/18:1(11Z)/18:1(11Z)) | cytoplasm | - | maker_Scaffold_112-augustus-gene-0.87 | -
diacylglycerol kinase (18:1(9Z)/18:1(11Z)) | 1,2-Diacyl-sn-glycerol (1-(9Z)-octadecenoyl,2-(11Z)-octadecenoyl, 18:1(9Z)/18:1(11Z)) + ATP -> ADP + H+ + 1-(9Z)-octadecenoyl,2-(11Z)-octadecenoyl-sn-glycerol 3-phosphate | cytoplasm | - | (maker_Scaffold_1614-snap-gene-0.26) or (maker_Scaffold_1527-augustus-gene-0.24) | -
phospholipid: diacylglycerol acyltransferase (18:1(11Z)) | 1,2-Diacyl-sn-glycerol (1-(9Z)-octadecenoyl,2-(11Z)-octadecenoyl, 18:1(9Z)/18:1(11Z)) + 1-(9Z)-octadecenoyl,2-(11Z)-octadecenoyl-sn-glycerol 3-phosphate -> 1-octadec-9-enoyl-sn-glycerol 3-phosphate + Triacylglycerol (18:1(9Z)/18:1(11Z)/18:1(11Z)) | cytoplasm | - | maker_Scaffold_112-augustus-gene-0.87 | -
phospholipid: diacylglycerol acyltransferase (16:0) | 1,2-Diacyl-sn-glycerol (1-(9Z)-octadecenoyl,2-(11Z)-octadecenoyl, 18:1(9Z)/18:1(11Z)) + 1-(9Z)-octadecenoyl,2-hexadecanoyl-sn-glycerol 3-phosphate -> 1-octadec-9-enoyl-sn-glycerol 3-phosphate + Triacylglycerol (18:1(9Z)/18:1(11Z)/16:0) | cytoplasm | - | maker_Scaffold_112-augustus-gene-0.87 | -
glycerol-3-phosphate acyltransferase ((9Z)-C18:1) | Glycerol 3-phosphate + cis-octadec-9-enoyl-[acyl-carrier protein] ((9Z)-n-C18:1) -> 1-octadec-9-enoyl-sn-glycerol 3-phosphate + acyl carrier protein | chloroplast | - | maker_Scaffold_1801-augustus-gene-0.22 | -
1-octadec-9-enoyl-sn-glycerol 3-phosphateO-acyltransferase (n-C16:0) (ACP substrate) | 1-octadec-9-enoyl-sn-glycerol 3-phosphate + Palmitoyl-ACP (n-C16:0ACP) -> acyl carrier protein + 1-(9Z)-octadecenoyl,2-hexadecanoyl-sn-glycerol 3-phosphate | chloroplast | - | maker_Scaffold_1801-augustus-gene-0.22 and maker_Scaffold_3256-snap-gene-0.9 | -
phosphatidate phosphatase (18:1(9Z)/16:0) | H2O + 1-(9Z)-octadecenoyl,2-hexadecanoyl-sn-glycerol 3-phosphate -> 1,2-Diacyl-sn-glycerol (1-(9Z)-octadecenoyl,2-hexadecanoyl, 18:1(9Z)/16:0) + Phosphate | chloroplast | - | (maker_Scaffold_1521-augustus-gene-0.24) or (maker_Scaffold_1571-augustus-gene-0.57) | -
diacylglycerol kinase (18:1(9Z)/16:0) | 1,2-Diacyl-sn-glycerol (1-(9Z)-octadecenoyl,2-hexadecanoyl, 18:1(9Z)/16:0) + ATP -> ADP + H+ + 1-(9Z)-octadecenoyl,2-hexadecanoyl-sn-glycerol 3-phosphate | chloroplast | - | (maker_Scaffold_1614-snap-gene-0.26) or (maker_Scaffold_1527-augustus-gene-0.24) | -
monogalactosyldiacylglycerol synthase (18:1(9Z)/16:0) | 1,2-Diacyl-sn-glycerol (1-(9Z)-octadecenoyl,2-hexadecanoyl, 18:1(9Z)/16:0) + UDP-galactose -> H+ + Monogalactosyldiacylglycerol (1-(9Z)-octadecenoyl,2-hexadecanoyl, 18:1(9Z)/16:0) + UDP | chloroplast | - | GL433847.1.100 | -
digalactosyldiacylglycerol synthase (18:1(9Z)/16:0) | Monogalactosyldiacylglycerol (1-(9Z)-octadecenoyl,2-hexadecanoyl, 18:1(9Z)/16:0) + UDP-galactose -> Digalactosyldiacylglycerol (1-(9Z)-octadecenoyl,2-hexadecanoyl, 18:1(9Z)/16:0) + H+ + UDP | chloroplast | - | augustus_masked_Scaffold_852-abinit-gene-0.3 | -
digalatcosyldiacylglycerol palmitate delta7-desaturase (18:1(9Z)/16:1(7Z)) | Digalactosyldiacylglycerol (1-(9Z)-octadecenoyl,2-hexadecanoyl, 18:1(9Z)/16:0) + 2 Reduced ferredoxin + 2 H+ + O2 -> Digalactosyldiacylglycerol (1-(9Z)-octadecenoyl,2-(7Z)-hexadecenoyl, 18:1(9Z)/16:1(7Z)) + 2 Oxidized ferredoxin + 2 H2O | chloroplast | - | (maker_Scaffold_875-augustus-gene-0.215 and maker_Scaffold_1065-augustus-gene-0.34) or (maker_Scaffold_875-augustus-gene-0.215 and augustus_masked_Scaffold_10-abinit-gene-0.1) or (maker_Scaffold_875-augustus-gene-0.215 and augustus_masked_Scaffold_116-abinit-gene-0.3) or (maker_Scaffold_875-augustus-gene-0.215 and augustus_masked_Scaffold_724-abinit-gene-0.14) | -
digalactosyl-diacylglycerol galactohydrolase (18:1(9Z)/16:1(7Z)) | Digalactosyldiacylglycerol (1-(9Z)-octadecenoyl,2-(7Z)-hexadecenoyl, 18:1(9Z)/16:1(7Z)) + H2O -> D-Galactose + Monogalactosyldiacylglycerol (1-(9Z)-octadecenoyl,2-(7Z)-hexadecenoyl, 18:1(9Z)/16:1(7Z)) | chloroplast | - | (augustus_masked_Scaffold_151-abinit-gene-0.1) or (maker_Scaffold_78-snap-gene-0.313) | -
omega-6 desaturase (18:1(9Z)/16:2(7Z,10Z)) (MGDG) | 2 Reduced ferredoxin + 2 H+ + Monogalactosyldiacylglycerol (1-(9Z)-octadecenoyl,2-(7Z)-hexadecenoyl, 18:1(9Z)/16:1(7Z)) + O2 -> 2 Oxidized ferredoxin + 2 H2O + Monogalactosyldiacylglycerol (1-(9Z)-octadecenoyl,2-(7Z,10Z)-hexadecadienoyl, 18:1(9Z)/16:2(7Z,10Z)) | chloroplast | - | maker_Scaffold_1346-augustus-gene-0.80 | -
omega-3 desaturase (18:1(9Z)/16:3(7Z,10Z,13Z)) (MGDG) | 2 Reduced ferredoxin + 2 H+ + Monogalactosyldiacylglycerol (1-(9Z)-octadecenoyl,2-(7Z,10Z)-hexadecadienoyl, 18:1(9Z)/16:2(7Z,10Z)) + O2 -> 2 Oxidized ferredoxin + 2 H2O + Monogalactosyldiacylglycerol (1-(9Z)-octadecenoyl,2-(7Z,10Z,13Z)-hexadecatrienoyl, 18:1(9Z)/16:3(7Z,10Z,13Z)) | chloroplast | - | maker_Scaffold_1346-augustus-gene-0.80 | -
monogalatcosyldiacylglycerol 16-carbon delta4-desaturase (18:1(9Z)/16:4(4Z,7Z,10Z,13Z)) | 2 Reduced ferredoxin + 2 H+ + Monogalactosyldiacylglycerol (1-(9Z)-octadecenoyl,2-(7Z,10Z,13Z)-hexadecatrienoyl, 18:1(9Z)/16:3(7Z,10Z,13Z)) + O2 -> 2 Oxidized ferredoxin + 2 H2O + Monogalactosyldiacylglycerol (1-(9Z)-octadecenoyl,2-(4Z,7Z,10Z,13Z)-hexadecatetraenoyl, 18:1(9Z)/16:4(4Z,7Z,10Z,13Z)) | chloroplast | - | (maker_Scaffold_1065-augustus-gene-0.34) or (augustus_masked_Scaffold_724-abinit-gene-0.14) or (augustus_masked_Scaffold_10-abinit-gene-0.1) or (augustus_masked_Scaffold_116-abinit-gene-0.3) | -
omega-6 desaturase (18:2(9Z,12Z)/16:4(4Z,7Z,10Z,13Z)) | 2 Reduced ferredoxin + 2 H+ + Monogalactosyldiacylglycerol (1-(9Z)-octadecenoyl,2-(4Z,7Z,10Z,13Z)-hexadecatetraenoyl, 18:1(9Z)/16:4(4Z,7Z,10Z,13Z)) + O2 -> 2 Oxidized ferredoxin + 2 H2O + Monogalactosyldiacylglycerol (1-(9Z,12Z)-octadecadienoyl,2-(4Z,7Z,10Z,13Z)-hexadecatetraenoyl, 18:2(9Z,12Z)/16:4(4Z,7Z,10Z,13Z)) | chloroplast | - | maker_Scaffold_1346-augustus-gene-0.80 | -
omega-3 desaturase (18:3(9Z,12Z,15Z)/16:4(4Z,7Z,10Z,13Z)) (MGDG) | 2 Reduced ferredoxin + 2 H+ + Monogalactosyldiacylglycerol (1-(9Z,12Z)-octadecadienoyl,2-(4Z,7Z,10Z,13Z)-hexadecatetraenoyl, 18:2(9Z,12Z)/16:4(4Z,7Z,10Z,13Z)) + O2 -> 2 Oxidized ferredoxin + 2 H2O + Monogalactosyldiacylglycerol (1-(9Z,12Z,15Z)-octadecatrienoyl,2-(4Z,7Z,10Z,13Z)-hexadecatetraenoyl, 18:3(9Z,12Z,15Z)/16:4(4Z,7Z,10Z,13Z)) | chloroplast | - | maker_Scaffold_1346-augustus-gene-0.80 | -
omega-6 desaturase (18:2(9Z,12Z)/16:3(7Z,10Z,13Z)) (MGDG) | 2 Reduced ferredoxin + 2 H+ + Monogalactosyldiacylglycerol (1-(9Z)-octadecenoyl,2-(7Z,10Z,13Z)-hexadecatrienoyl, 18:1(9Z)/16:3(7Z,10Z,13Z)) + O2 -> 2 Oxidized ferredoxin + 2 H2O + Monogalactosyldiacylglycerol (1-(9Z,12Z)-octadecadienoyl,2-(7Z,10Z,13Z)-hexadecatrienoyl, 18:2(9Z,12Z)/16:3(7Z,10Z,13Z)) | chloroplast | - | maker_Scaffold_1346-augustus-gene-0.80 | -
monogalatcosyldiacylglycerol 16-carbon delta4-desaturase (18:2(9Z,12Z)/16:4(4Z,7Z,10Z,13Z)) | 2 Reduced ferredoxin + 2 H+ + Monogalactosyldiacylglycerol (1-(9Z,12Z)-octadecadienoyl,2-(7Z,10Z,13Z)-hexadecatrienoyl, 18:2(9Z,12Z)/16:3(7Z,10Z,13Z)) + O2 -> 2 Oxidized ferredoxin + 2 H2O + Monogalactosyldiacylglycerol (1-(9Z,12Z)-octadecadienoyl,2-(4Z,7Z,10Z,13Z)-hexadecatetraenoyl, 18:2(9Z,12Z)/16:4(4Z,7Z,10Z,13Z)) | chloroplast | - | (maker_Scaffold_1065-augustus-gene-0.34) or (augustus_masked_Scaffold_724-abinit-gene-0.14) or (augustus_masked_Scaffold_10-abinit-gene-0.1) or (augustus_masked_Scaffold_116-abinit-gene-0.3) | -
omega-3 desaturase (18:3(9Z,12Z,15Z)/16:3(7Z,10Z,13Z)) (MGDG) | 2 Reduced ferredoxin + 2 H+ + Monogalactosyldiacylglycerol (1-(9Z,12Z)-octadecadienoyl,2-(7Z,10Z,13Z)-hexadecatrienoyl, 18:2(9Z,12Z)/16:3(7Z,10Z,13Z)) + O2 -> 2 Oxidized ferredoxin + 2 H2O + Monogalactosyldiacylglycerol (1-(9Z,12Z,15Z)-octadecatrienoyl,2-(7Z,10Z,13Z)-hexadecatrienoyl, 18:3(9Z,12Z,15Z)/16:3(7Z,10Z,13Z)) | chloroplast | - | maker_Scaffold_1346-augustus-gene-0.80 | -
omega-3 desaturase (18:3(9Z,12Z,15Z)/16:4(4Z,7Z,10Z,13Z)) (MGDG) | 2 Reduced ferredoxin + 2 H+ + Monogalactosyldiacylglycerol (1-(9Z,12Z,15Z)-octadecatrienoyl,2-(7Z,10Z,13Z)-hexadecatrienoyl, 18:3(9Z,12Z,15Z)/16:3(7Z,10Z,13Z)) + O2 -> 2 Oxidized ferredoxin + 2 H2O + Monogalactosyldiacylglycerol (1-(9Z,12Z,15Z)-octadecatrienoyl,2-(4Z,7Z,10Z,13Z)-hexadecatetraenoyl, 18:3(9Z,12Z,15Z)/16:4(4Z,7Z,10Z,13Z)) | chloroplast | - | maker_Scaffold_1346-augustus-gene-0.80 | -
omega-6 desaturase (18:2(9Z,12Z)/16:2(7Z,10Z)) (MGDG) | 2 Reduced ferredoxin + 2 H+ + Monogalactosyldiacylglycerol (1-(9Z)-octadecenoyl,2-(7Z,10Z)-hexadecadienoyl, 18:1(9Z)/16:2(7Z,10Z)) + O2 -> 2 Oxidized ferredoxin + 2 H2O + Monogalactosyldiacylglycerol (1-(9Z,12Z)-octadecadienoyl,2-(7Z,10Z)-hexadecadienoyl, 18:2(9Z,12Z)/16:2(7Z,10Z)) | chloroplast | - | maker_Scaffold_1346-augustus-gene-0.80 | -
monogalatcosyldiacylglycerol 16-carbon delta4-desaturase (18:2(9Z,12Z)/16:3(4Z,7Z,10Z)) | 2 Reduced ferredoxin + 2 H+ + Monogalactosyldiacylglycerol (1-(9Z,12Z)-octadecadienoyl,2-(7Z,10Z)-hexadecadienoyl, 18:2(9Z,12Z)/16:2(7Z,10Z)) + O2 -> 2 Oxidized ferredoxin + 2 H2O + Monogalactosyldiacylglycerol (1-(9Z,12Z)-octadecadienoyl,2-(4Z,7Z,10Z)-hexadecatrienoyl, 18:2(9Z,12Z)/16:3(4Z,7Z,10Z)) | chloroplast | - | (maker_Scaffold_1065-augustus-gene-0.34) or (augustus_masked_Scaffold_724-abinit-gene-0.14) or (augustus_masked_Scaffold_10-abinit-gene-0.1) or (augustus_masked_Scaffold_116-abinit-gene-0.3) | -
omega-3 desaturase (18:2(9Z,12Z)/16:4(4Z,7Z,10Z,13Z)) | 2 Reduced ferredoxin + 2 H+ + Monogalactosyldiacylglycerol (1-(9Z,12Z)-octadecadienoyl,2-(4Z,7Z,10Z)-hexadecatrienoyl, 18:2(9Z,12Z)/16:3(4Z,7Z,10Z)) + O2 -> 2 Oxidized ferredoxin + 2 H2O + Monogalactosyldiacylglycerol (1-(9Z,12Z)-octadecadienoyl,2-(4Z,7Z,10Z,13Z)-hexadecatetraenoyl, 18:2(9Z,12Z)/16:4(4Z,7Z,10Z,13Z)) | chloroplast | - | maker_Scaffold_1346-augustus-gene-0.80 | -
omega-3 desaturase (18:3(9Z,12Z,15Z)/16:3(4Z,7Z,10Z)) (MGDG) | 2 Reduced ferredoxin + 2 H+ + Monogalactosyldiacylglycerol (1-(9Z,12Z)-octadecadienoyl,2-(4Z,7Z,10Z)-hexadecatrienoyl, 18:2(9Z,12Z)/16:3(4Z,7Z,10Z)) + O2 -> 2 Oxidized ferredoxin + 2 H2O + Monogalactosyldiacylglycerol (1-(9Z,12Z,15Z)-octadecatrienoyl,2-(4Z,7Z,10Z)-hexadecatrienoyl, 18:3(9Z,12Z,15Z)/16:3(4Z,7Z,10Z)) | chloroplast | - | maker_Scaffold_1346-augustus-gene-0.80 | -
monogalatcosyldiacylglycerol 16-carbon delta4-desaturase (18:3(9Z,12Z,15Z)/16:4(4Z,7Z,10Z,13Z)) | 2 Reduced ferredoxin + 2 H+ + Monogalactosyldiacylglycerol (1-(9Z,12Z,15Z)-octadecatrienoyl,2-(4Z,7Z,10Z)-hexadecatrienoyl, 18:3(9Z,12Z,15Z)/16:3(4Z,7Z,10Z)) + O2 -> 2 Oxidized ferredoxin + 2 H2O + Monogalactosyldiacylglycerol (1-(9Z,12Z,15Z)-octadecatrienoyl,2-(4Z,7Z,10Z,13Z)-hexadecatetraenoyl, 18:3(9Z,12Z,15Z)/16:4(4Z,7Z,10Z,13Z)) | chloroplast | - | (maker_Scaffold_1065-augustus-gene-0.34) or (augustus_masked_Scaffold_724-abinit-gene-0.14) or (augustus_masked_Scaffold_10-abinit-gene-0.1) or (augustus_masked_Scaffold_116-abinit-gene-0.3) | -
omega-3 desaturase (18:2(9Z,12Z)/16:3(7Z,10Z,13Z)) (MGDG) | 2 Reduced ferredoxin + 2 H+ + Monogalactosyldiacylglycerol (1-(9Z,12Z)-octadecadienoyl,2-(7Z,10Z)-hexadecadienoyl, 18:2(9Z,12Z)/16:2(7Z,10Z)) + O2 -> 2 Oxidized ferredoxin + 2 H2O + Monogalactosyldiacylglycerol (1-(9Z,12Z)-octadecadienoyl,2-(7Z,10Z,13Z)-hexadecatrienoyl, 18:2(9Z,12Z)/16:3(7Z,10Z,13Z)) | chloroplast | - | maker_Scaffold_1346-augustus-gene-0.80 | -
omega-3 desaturase (18:3(9Z,12Z,15Z)/16:2(7Z,10Z)) (MGDG) | 2 Reduced ferredoxin + 2 H+ + Monogalactosyldiacylglycerol (1-(9Z,12Z)-octadecadienoyl,2-(7Z,10Z)-hexadecadienoyl, 18:2(9Z,12Z)/16:2(7Z,10Z)) + O2 -> 2 Oxidized ferredoxin + 2 H2O + Monogalactosyldiacylglycerol (1-(9Z,12Z,15Z)-octadecatrienoyl,2-(7Z,10Z)-hexadecadienoyl, 18:3(9Z,12Z,15Z)/16:2(7Z,10Z)) | chloroplast | - | maker_Scaffold_1346-augustus-gene-0.80 | -
monogalatcosyldiacylglycerol 16-carbon delta4-desaturase (18:3(9Z,12Z,15Z)/16:3(4Z,7Z,10Z)) | 2 Reduced ferredoxin + 2 H+ + Monogalactosyldiacylglycerol (1-(9Z,12Z,15Z)-octadecatrienoyl,2-(7Z,10Z)-hexadecadienoyl, 18:3(9Z,12Z,15Z)/16:2(7Z,10Z)) + O2 -> 2 Oxidized ferredoxin + 2 H2O + Monogalactosyldiacylglycerol (1-(9Z,12Z,15Z)-octadecatrienoyl,2-(4Z,7Z,10Z)-hexadecatrienoyl, 18:3(9Z,12Z,15Z)/16:3(4Z,7Z,10Z)) | chloroplast | - | (maker_Scaffold_1065-augustus-gene-0.34) or (augustus_masked_Scaffold_724-abinit-gene-0.14) or (augustus_masked_Scaffold_10-abinit-gene-0.1) or (augustus_masked_Scaffold_116-abinit-gene-0.3) | -
omega-3 desaturase (18:3(9Z,12Z,15Z)/16:3(7Z,10Z,13Z)) (MGDG) | 2 Reduced ferredoxin + 2 H+ + Monogalactosyldiacylglycerol (1-(9Z,12Z,15Z)-octadecatrienoyl,2-(7Z,10Z)-hexadecadienoyl, 18:3(9Z,12Z,15Z)/16:2(7Z,10Z)) + O2 -> 2 Oxidized ferredoxin + 2 H2O + Monogalactosyldiacylglycerol (1-(9Z,12Z,15Z)-octadecatrienoyl,2-(7Z,10Z,13Z)-hexadecatrienoyl, 18:3(9Z,12Z,15Z)/16:3(7Z,10Z,13Z)) | chloroplast | - | maker_Scaffold_1346-augustus-gene-0.80 | -
omega-6 desaturase (18:2(9Z,12Z)/16:1(7Z)) (MGDG) | 2 Reduced ferredoxin + 2 H+ + Monogalactosyldiacylglycerol (1-(9Z)-octadecenoyl,2-(7Z)-hexadecenoyl, 18:1(9Z)/16:1(7Z)) + O2 -> 2 Oxidized ferredoxin + 2 H2O + Monogalactosyldiacylglycerol (1-(9Z,12Z)-octadecadienoyl,2-(7Z)-hexadecenoyl, 18:2(9Z,12Z)/16:1(7Z)) | chloroplast | - | maker_Scaffold_1346-augustus-gene-0.80 | -
omega-6 desaturase (18:2(9Z,12Z)/16:2(7Z,10Z)) (MGDG) | 2 Reduced ferredoxin + 2 H+ + Monogalactosyldiacylglycerol (1-(9Z,12Z)-octadecadienoyl,2-(7Z)-hexadecenoyl, 18:2(9Z,12Z)/16:1(7Z)) + O2 -> 2 Oxidized ferredoxin + 2 H2O + Monogalactosyldiacylglycerol (1-(9Z,12Z)-octadecadienoyl,2-(7Z,10Z)-hexadecadienoyl, 18:2(9Z,12Z)/16:2(7Z,10Z)) | chloroplast | - | maker_Scaffold_1346-augustus-gene-0.80 | -
omega-6 desaturase (18:1(9Z)/16:2(7Z,10Z)) (DGDG) | Digalactosyldiacylglycerol (1-(9Z)-octadecenoyl,2-(7Z)-hexadecenoyl, 18:1(9Z)/16:1(7Z)) + 2 Reduced ferredoxin + 2 H+ + O2 -> Digalactosyldiacylglycerol (1-(9Z)-octadecenoyl,2-(7Z,10Z)-hexadecadienoyl, 18:1(9Z)/16:2(7Z,10Z)) + 2 Oxidized ferredoxin + 2 H2O | chloroplast | - | maker_Scaffold_1346-augustus-gene-0.80 | -
digalatcosyldiacylglycerol 16-carbon delta4-desaturase (18:1(9Z)/16:3(4Z,7Z,10Z)) | Digalactosyldiacylglycerol (1-(9Z)-octadecenoyl,2-(7Z,10Z)-hexadecadienoyl, 18:1(9Z)/16:2(7Z,10Z)) + 2 Reduced ferredoxin + 2 H+ + O2 -> Digalactosyldiacylglycerol (1-(9Z)-octadecenoyl,2-(4Z,7Z,10Z)-hexadecatrienoyl, 18:1(9Z)/16:3(4Z,7Z,10Z)) + 2 Oxidized ferredoxin + 2 H2O | chloroplast | - | (maker_Scaffold_1065-augustus-gene-0.34) or (augustus_masked_Scaffold_724-abinit-gene-0.14) or (augustus_masked_Scaffold_10-abinit-gene-0.1) | -
omega-6 desaturase (18:2(9Z,12Z)/16:3(4Z,7Z,10Z)) | Digalactosyldiacylglycerol (1-(9Z)-octadecenoyl,2-(4Z,7Z,10Z)-hexadecatrienoyl, 18:1(9Z)/16:3(4Z,7Z,10Z)) + 2 Reduced ferredoxin + 2 H+ + O2 -> Digalactosyldiacylglycerol (1-(9Z,12Z)-octadecadienoyl,2-(4Z,7Z,10Z)-hexadecatrienoyl, 18:2(9Z,12Z)/16:3(4Z,7Z,10Z)) + 2 Oxidized ferredoxin + 2 H2O | chloroplast | - | maker_Scaffold_1346-augustus-gene-0.80 | -
digalactosyl-diacylglycerol galactohydrolase (18:2(9Z,12Z)/16:3(4Z,7Z,10Z)) | Digalactosyldiacylglycerol (1-(9Z,12Z)-octadecadienoyl,2-(4Z,7Z,10Z)-hexadecatrienoyl, 18:2(9Z,12Z)/16:3(4Z,7Z,10Z)) + H2O -> D-Galactose + Monogalactosyldiacylglycerol (1-(9Z,12Z)-octadecadienoyl,2-(4Z,7Z,10Z)-hexadecatrienoyl, 18:2(9Z,12Z)/16:3(4Z,7Z,10Z)) | chloroplast | - | (augustus_masked_Scaffold_151-abinit-gene-0.1) or (maker_Scaffold_78-snap-gene-0.313) | -
omega-3 desaturase (18:3(9Z,12Z,15Z)/16:3(4Z,7Z,10Z)) (DGDG) | Digalactosyldiacylglycerol (1-(9Z,12Z)-octadecadienoyl,2-(4Z,7Z,10Z)-hexadecatrienoyl, 18:2(9Z,12Z)/16:3(4Z,7Z,10Z)) + 2 Reduced ferredoxin + 2 H+ + O2 -> Digalactosyldiacylglycerol (1-(9Z,12Z,15Z)-octadecatrienoyl,2-(4Z,7Z,10Z)-hexadecatrienoyl, 18:3(9Z,12Z,15Z)/16:3(4Z,7Z,10Z)) + 2 Oxidized ferredoxin + 2 H2O | chloroplast | - | maker_Scaffold_1346-augustus-gene-0.80 | -
digalatcosyldiacylglycerol 16-carbon delta4-desaturase (18:3(9Z,12Z,15Z)/16:4(4Z,7Z,10Z,13Z)) | Digalactosyldiacylglycerol (1-(9Z,12Z,15Z)-octadecatrienoyl,2-(4Z,7Z,10Z)-hexadecatrienoyl, 18:3(9Z,12Z,15Z)/16:3(4Z,7Z,10Z)) + 2 Reduced ferredoxin + 2 H+ + O2 -> Digalactosyldiacylglycerol (1-(9Z,12Z,15Z)-octadecatrienoyl,2-(4Z,7Z,10Z,13Z)-hexadecatetraenoyl, 18:3(9Z,12Z,15Z)/16:4(4Z,7Z,10Z,13Z)) + 2 Oxidized ferredoxin + 2 H2O | chloroplast | - | (maker_Scaffold_1065-augustus-gene-0.34) or (augustus_masked_Scaffold_724-abinit-gene-0.14) or (augustus_masked_Scaffold_10-abinit-gene-0.1) | -
digalactosyl-diacylglycerol galactohydrolase (18:3(9Z,12Z,15Z)/16:4(4Z,7Z,10Z,13Z)) | Digalactosyldiacylglycerol (1-(9Z,12Z,15Z)-octadecatrienoyl,2-(4Z,7Z,10Z,13Z)-hexadecatetraenoyl, 18:3(9Z,12Z,15Z)/16:4(4Z,7Z,10Z,13Z)) + H2O -> D-Galactose + Monogalactosyldiacylglycerol (1-(9Z,12Z,15Z)-octadecatrienoyl,2-(4Z,7Z,10Z,13Z)-hexadecatetraenoyl, 18:3(9Z,12Z,15Z)/16:4(4Z,7Z,10Z,13Z)) | chloroplast | - | (augustus_masked_Scaffold_151-abinit-gene-0.1) or (maker_Scaffold_78-snap-gene-0.313) | -